blankName (QuantitativeBiology/ai-hackathon-humangem): Tyrosine metabolism
Organism: Homo sapiens
78 reactions and 60 genes.

1. L-phenylalanine carboxy-lyase (phenylethylamine-forming) (MAR04681), EC 4.1.1.28
   H+ + phenylalanine -> CO2 + phenethylamine  (cytosol)
   Genes: DDC
   Rhea 19717; KEGG R00699; MetaNetX MNXR102650

2. Phenethylamine:oxygen oxidoreductase (deaminating) (MAR04682), EC 1.4.3.4, 1.4.3.21
   H2O + O2 + phenethylamine -> H+ + H2O2 + NH3 + phenylacetaldehyde  (cytosol)
   Genes: AOC1 or MAOB or AOC3 or AOC2 or MAOA
   Rhea 25265; KEGG R02613; MetaNetX MNXR102461

3. Phenylacetaldehyde:NAD+ oxidoreductase (MAR04683), EC 1.2.1.5, 1.2.1.39
   H2O + NAD+ + phenylacetaldehyde -> 2 H+ + NADH + phenylacetate  (cytosol)
   Genes: ALDH3B1 or ALDH3A1 or ALDH3B2 or ALDH1A3
   Evidence: PMID 15230339
   Rhea 21392; KEGG R02536; MetaNetX MNXR95743

4. Aldehyde:NADP+ oxidoreductase (MAR04686), EC 1.2.1.5
   2 H+ + NADPH + phenylacetate <-> H2O + NADP+ + phenylacetaldehyde  (cytosol)
   Genes: ALDH3B1 or ALDH3A1 or ALDH3B2 or ALDH1A3
   Evidence: PMID 17379813, 18621017
   KEGG R02537; MetaNetX MNXR95742

5. Formation of Tyraminium (MAR11224)
   H+ + NADPH + O2 + phenethylamine -> H2O + NADP+ + tyramine  (cytosol)
   Evidence: PMID 23683503

6. MAR08535, EC 2.8.2.1
   PAPS + tyramine -> H+ + PAP + tyramine-O-sulfate  (cytosol)
   Genes: SULT1A1 or SULT1A2 or SULT1A4 or SULT1A3
   MetaNetX MNXR104984

7. Formation of Dopamine (MAR11225)
   H+ + NADPH + O2 + tyramine -> dopamine + H2O + NADP+  (cytosol)
   Evidence: PMID 23683503

8. MAR07689, EC 2.8.2.1
   dopamine + PAPS -> dopamine-3-O-sulfate + H+ + PAP  (cytosol)
   Genes: SULT1A1 or SULT1A2 or SULT1A4 or SULT1A3
   MetaNetX MNXR97755

9. Dopamine 4-O-Sulfotransferase (MAR12001), EC 2.8.2.1
   dopamine + PAPS -> H+ + PAP + Dopamine 4-O-Sulphate  (cytosol)
   Genes: SULT1A1 or SULT1A3
   Evidence: PMID 23683503

10. Dopamine 4-O-Glucuronidation (MAR12002), EC 2.4.1.17
   dopamine + UDP-glucuronate -> H+ + UDP + Dopamine-4-O-Glucuronide  (cytosol)
   Genes: (CHPF and CHSY1) or CSGALNACT1 or CSGALNACT2 or CHSY3
   Evidence: PMID 19116261

11. Dopamine 3-O-Glucuronidation (MAR12003), EC 2.4.1.17
   dopamine + UDP-glucuronate -> H+ + UDP + Dopamine-3-O-Glucuronide  (cytosol)
   Genes: (CHPF and CHSY1) or CSGALNACT1 or CSGALNACT2 or CHSY3
   Evidence: PMID 23683503

12. Tyrosinase: Dopamine Oxidation (MAR12004), EC 1.14.18.1
   2 dopamine + O2 -> 2 dopamine-O-quinone + 2 H2O  (cytosol)
   Genes: TYR
   Evidence: PMID 10563835

13. Dopamine-O-Quinone Oxidase (MAR12017)
   dopamine-O-quinone + H2O2 -> H2O + 6-Hydroxydopamine-Quinone  (cytosol)
   Evidence: PMID 10563835

14. Dopamine-O-Quinone Cysteine Addition (MAR12018)
   cysteine + dopamine-O-quinone -> 5-S-Cysteinyldopamine  (cytosol)
   Evidence: PMID 9952424

15. MAR04702, EC 4.1.1.-
   homogentisate + NADPH + O2 -> CO2 + gentisate aldehyde + H2O + NADP+  (cytosol)
   KEGG R02518; MetaNetX MNXR107561

16. Gentisate aldehyde:NAD+ oxidoreductase (MAR04703), EC 1.2.1.29
   gentisate aldehyde + H2O + NAD+ -> 2,5-dihydroxybenzoate + 2 H+ + NADH  (cytosol)
   Genes: AOX1
   Evidence: PMID 11569919, 16143537
   KEGG R02655; MetaNetX MNXR105348

17. MAR04704, EC 1.2.3.1
   gentisate aldehyde + H2O + O2 -> 2,5-dihydroxybenzoate + H+ + H2O2  (cytosol)
   Genes: AOX1
   Evidence: PMID 11569919, 16143537
   KEGG R02657; MetaNetX MNXR105349

18. NADPH:oxygen oxidoreductase (MAR07701), EC 1.11.1.-, 1.6.3.1
   H+ + NADPH + O2 -> H2O2 + NADP+  (cytosol)
   Genes: DUOX1 or DUOX2
   Rhea 11261, 11260; KEGG R07172; MetaNetX MNXR100492

19. MAR08094
   noradrenaline + PAPS -> H+ + norepinephrine sulfate + PAP  (cytosol)
   Genes: SULT1A3
   MetaNetX MNXR102016

20. methylamine:oxygen oxidoreductase (deaminating) (copper-containing) (MAR08529), EC 1.4.3.6, 1.4.3.21, 1.4.3.22
   H2O + methylamine + O2 -> formaldehyde + H+ + H2O2 + NH3  (cytosol)
   Genes: AOC1 or AOC3 or AOC2
   Evidence: PMID 11136547, 14715500, 9131641
   Rhea 59421, 59420; KEGG R06154; MetaNetX MNXR101406

21. S-(hydroxymethyl)glutathione formaldehyde-lyase (glutathione-forming) (MAR03935), EC 4.4.1.22
   formaldehyde + GSH <-> hydroxymethylglutathione  (cytosol)
   Genes: HMGCL
   Rhea 22488; KEGG R06982; MetaNetX MNXR105462, MNXR99239

22. MAR08530, EC 1.1.1.1
   formaldehyde + GSH + NAD+ <-> formylglutathione + H+ + NADH  (cytosol)
   Genes: ADHFE1 or ADH6 or ADH1A or ADH7 or ADH1B or ADH5 or ADH4 or ADH1C
   MetaNetX MNXR99238

23. MAR08534, EC 2.8.2.1
   PAPS + triiodothyronine -> 3,5,3-triiodothyronine-4-sulfate + H+ + PAP  (cytosol)
   Genes: SULT1A1 or SULT1A2 or SULT1A4 or SULT1A3
   MetaNetX MNXR104937

24. L-tyrosine,tetrahydrobiopterin:oxygen oxidoreductase(3-hydroxylating) (MAR08537), EC 1.14.16.2
   O2 + tetrahydrobiopterin + tyrosine -> 4alpha-hydroxytetrahydrobiopterin + L-dopa  (cytosol)
   Genes: TH
   Rhea 18201; KEGG R07212; MetaNetX MNXR104986

25. 3,4-dihydroxy-L-phenylalanine:oxygen oxidoreductase (MAR08542), EC 1.14.18.1
   2 L-dopa + O2 -> 2 H2O + 2 L-dopaquinone  (cytosol)
   Genes: TYR
   Rhea 34288, 34287; KEGG R00045; MetaNetX MNXR104992

26. 1,2-benzenediol:oxygen oxidoreductase (MAR08541), EC 1.14.18.1
   O2 + 2 tyrosine -> 2 L-dopa  (cytosol)
   Genes: TYR
   KEGG R00031; MetaNetX MNXR104991

27. MAR08630, EC 1.14.18.1
   2 4-coumarate + O2 -> 2 caffeate  (cytosol)
   Genes: TYR
   MetaNetX MNXR104663

28. Tyrosinase (MAR01816)
   5,6-dihydroxyindole-2-carboxylate -> Melanin  (cytosol)
   Genes: TYRP1
   Evidence: PMID 9434945
   MetaNetX MNXR104987

29. Steryl-Sulfatase (MAR02536), EC 3.1.6.2
   H2O + 3,3-diiodo-L-thyronine-4-O-sulfate <-> H+ + sulfate + 3,3-diiodo-L-thyronine  (Golgi apparatus)
   Genes: STS
   Evidence: PMID 11861502, 2765556, 3988241, 7263841, 8767510

30. Steryl-Sulfatase (MAR02539), EC 3.1.6.2
   H2O + 3,5-diiodo-L-thyronine-4-O-sulfate <-> H+ + sulfate + 3,5-diiodo-L-thyronine  (Golgi apparatus)
   Genes: STS
   Evidence: PMID 11861502, 2765556, 3988241, 7263841, 8767510

31. Steryl-Sulfatase (MAR02595), EC 3.1.6.2
   H2O + 3-monoiodo-L-thyronine-4-O-sulfate <-> H+ + sulfate + 3-monoiodo-L-thyronine  (Golgi apparatus)
   Genes: STS
   Evidence: PMID 11861502, 2765556, 3988241, 7263841, 8767510

32. Steryl-Sulfatase (MAR02538), EC 3.1.6.2
   H2O + 3,3-diiodo-L-thyronine-4-O-sulfate <-> 3,3-diiodo-L-thyronine + H+ + sulfate  (endoplasmic reticulum)
   Genes: STS
   Evidence: PMID 11861502, 2765556, 3988241, 7263841, 8767510

33. Steryl-Sulfatase (MAR02589), EC 3.1.6.2
   H2O + 3,5-diiodo-L-thyronine-4-O-sulfate <-> 3,5-diiodo-L-thyronine + H+ + sulfate  (endoplasmic reticulum)
   Genes: STS
   Evidence: PMID 11861502, 2765556, 3988241, 7263841, 8767510

34. Steryl-Sulfatase (MAR02597), EC 3.1.6.2
   H2O + 3-monoiodo-L-thyronine-4-O-sulfate <-> 3-monoiodo-L-thyronine + H+ + sulfate  (endoplasmic reticulum)
   Genes: STS
   Evidence: PMID 11861502, 2765556, 3988241, 7263841, 8767510

35. Glucuronosyltransferase (MAR02615), EC 2.4.1.17
   UDP-glucuronate + 3,5,3,5-Tetraiodothyroacetate -> H+ + UDP + 3,5,3,5-Tetraiodothyroacetate-Beta-D-Glucuronoside  (cytosol)
   Genes: UGT1A1
   Evidence: PMID 3090812, 7364927, 8070342, 9633995

36. Glucuronosyltransferase (MAR02617), EC 2.4.1.17
   UDP-glucuronate + 3,5,3,5-Tetraiodothyroacetate -> H+ + UDP + 3,5,3,5-Tetraiodothyroacetate-Beta-D-Glucuronoside  (endoplasmic reticulum)
   Genes: UGT2B10 or UGT2B28 or UGT2B4 or UGT1A6 or UGT2B7 or UGT2B15 or UGT2B17 or UGT2B11 or UGT1A5 or UGT1A9 or UGT1A1 or UGT1A10 or UGT1A3 or UGT1A7 or UGT1A4
   Evidence: PMID 3090812, 7364927, 8070342, 9633995
   MetaNetX MNXR103486

37. Glucuronosyltransferase (MAR02619), EC 2.4.1.17
   UDP-glucuronate + 3,3,5-Triiodothyroacetate -> H+ + UDP + 3,3,5-Triiodothyroacetate-Beta-D-Glucuronoside  (cytosol)
   Genes: UGT1A1
   Evidence: PMID 2229315, 8070342, 9633995

38. Glucuronosyltransferase (MAR02627), EC 2.4.1.17
   UDP-glucuronate + 3,3,5-Triiodothyroacetate -> H+ + UDP + 3,3,5-Triiodothyroacetate-Beta-D-Glucuronoside  (endoplasmic reticulum)
   Genes: UGT2B10 or UGT2B28 or UGT2B4 or UGT1A6 or UGT2B7 or UGT2B15 or UGT2B17 or UGT2B11 or UGT1A5 or UGT1A9 or UGT1A1 or UGT1A10 or UGT1A3 or UGT1A7 or UGT1A4
   Evidence: PMID 2229315, 8070342, 9633995
   MetaNetX MNXR103487

39. Glucuronosyltransferase (MAR02628), EC 2.4.1.17
   UDP-glucuronate + 3,5,3-Triiodothyroacetate -> H+ + UDP + 3,5,3-Triiodothyroacetate-Beta-D-Glucuronoside  (cytosol)
   Genes: UGT1A1
   Evidence: PMID 2229315, 8070342, 9633995

40. Glucuronosyltransferase (MAR02631), EC 2.4.1.17
   UDP-glucuronate + 3,5,3-Triiodothyroacetate -> H+ + UDP + 3,5,3-Triiodothyroacetate-Beta-D-Glucuronoside  (endoplasmic reticulum)
   Genes: UGT2B10 or UGT2B28 or UGT2B4 or UGT1A6 or UGT2B7 or UGT2B15 or UGT2B17 or UGT2B11 or UGT1A5 or UGT1A9 or UGT1A1 or UGT1A10 or UGT1A3 or UGT1A7 or UGT1A4
   Evidence: PMID 2229315, 8070342, 9633995
   MetaNetX MNXR103489

41. Glucuronosyltransferase (MAR02632), EC 2.4.1.17
   UDP-glucuronate + 3,5-Diiodothyroacetate -> H+ + UDP + 3,5-Diiodothyroacetate-Beta-D-Glucuronoside  (cytosol)
   Genes: UGT1A1
   Evidence: PMID 2627761, 7410532, 8070342, 9633995

42. Glucuronosyltransferase (MAR02637), EC 2.4.1.17
   UDP-glucuronate + 3,5-Diiodothyroacetate -> H+ + UDP + 3,5-Diiodothyroacetate-Beta-D-Glucuronoside  (endoplasmic reticulum)
   Genes: UGT2B10 or UGT2B28 or UGT2B4 or UGT1A6 or UGT2B7 or UGT2B15 or UGT2B17 or UGT2B11 or UGT1A5 or UGT1A9 or UGT1A1 or UGT1A10 or UGT1A3 or UGT1A7 or UGT1A4
   Evidence: PMID 2627761, 7410532, 8070342, 9633995
   MetaNetX MNXR103490

43. Glutathione Transferase (MAR02995), EC 2.5.1.18
   GSH + L-dopaquinone <-> 5-S-glutathionyl-L-dopa  (peroxisome)
   Genes: GSTK1
   Evidence: PMID 10903891
   MetaNetX MNXR103572

44. Glutathione Transferase (MAR03154), EC 2.5.1.18
   GSH + adrenochrome <-> 5-S-glutathionyl-adrenochrome hydroquinone  (peroxisome)
   Genes: GSTK1
   Evidence: PMID 9038184, 9164836
   MetaNetX MNXR103691

45. Glutathione Transferase (MAR03155), EC 2.5.1.18
   GSH + noradrenochrome <-> 5-S-glutathionyl-noradrenochrome hydroquinone  (peroxisome)
   Genes: GSTK1
   Evidence: PMID 9038184, 9164836
   MetaNetX MNXR103692

46. Glutathione Transferase (MAR03159), EC 2.5.1.18
   GSH + L-dopachrome <-> 5-S-glutathionyl-dopachrome hydroquinone  (peroxisome)
   Genes: GSTK1
   Evidence: PMID 10903891
   MetaNetX MNXR103693

47. Glutathione Transferase (MAR03161), EC 2.5.1.18
   GSH + dopaminochrome <-> 5-S-glutathionyl-aminochrome reduced  (peroxisome)
   Genes: GSTK1
   Evidence: PMID 10783391, 12042665, 12618591, 12720545, 14742434, 1885604, 2034681, 2345169, 7587384, 7789971, 8276420, 8307579, 8473333, 8617495, 8703034, 9278457, 9396740, 9417084, 9480897, 9503014
   MetaNetX MNXR103694

48. Peroxidase (MAR03391), EC 1.11.1.7
   H2O2 + dopamine -> 2 H2O + dopamine-O-quinone  (lysosome)
   Genes: MPO or PRDX6
   Evidence: PMID 9164836
   MetaNetX MNXR103787

49. Peroxidase (MAR03392), EC 1.11.1.7
   H2O2 + dopamine -> 2 H2O + dopamine-O-quinone  (peroxisome)
   Evidence: PMID 9164836
   MetaNetX MNXR103787

50. Glutathione Transferase (MAR03046), EC 2.5.1.18
   GSH + dopamine-O-quinone <-> 5-S-glutathionyl-dopamine  (peroxisome)
   Genes: GSTK1
   Evidence: PMID 10903891, 9164836
   MetaNetX MNXR103648

51. Tyrosinase (MAR03613), EC 1.14.18.1
   O2 + hordenine -> H2O + N,N-dimethyldopaminequinone  (Golgi apparatus)
   Genes: TYR
   Evidence: PMID 10620346
   MetaNetX MNXR103839

52. Tyrosinase (MAR03614), EC 1.14.18.1
   O2 + hordenine -> H2O + N,N-dimethyldopaminequinone  (lysosome)
   Genes: TYR
   Evidence: PMID 10620346
   MetaNetX MNXR103839

53. Methionine Synthase (MAR04015), EC 2.1.1.13
   noradrenaline -> 5 H+ + noradrenochrome  (endoplasmic reticulum)
   MetaNetX MNXR104047

54. Acetylation of Tyrosine (MAR11458), EC 2.3.1.1
   acetyl-CoA + tyrosine -> CoA + H+ + N-Acetyl-Tyrosine  (mitochondria)
   Evidence: PMID 7705801, 2507878, 11005799

55. Alternative Route for Formation of Succinylacetone, from Fumarylacetoacetate (MAR11462)
   fumarylacetoacetate + H+ + NADH -> NAD+ + Succinyl-Acetoacetate  (cytosol)
   Evidence: PMID 270706, 8790725, 12052898, 16448836, 7246125, 8776026

56. Alternative Route for Formation of Succinylacetone, from Succinyl-Acetoacetate (MAR11464)
   H+ + Succinyl-Acetoacetate -> CO2 + Succinylacetone  (cytosol)
   Evidence: PMID 270706, 8790725, 12052898, 16448836, 7246125, 8776026

57. Alternative Route for Formation of Succinylacetone, from Maleylacetoacetate (MAR11463)
   4-maleylacetoacetate + H+ + NADH -> NAD+ + Succinyl-Acetoacetate  (cytosol)
   Evidence: PMID 270706, 8790725, 12052898, 16448836, 7246125, 8776026

58. Formation of Vanilpyruvic Acid from Vanilalanine (MAR11467), EC 2.6.1.2
   3-O-methyldopa + AKG <-> glutamate + Vanilpyruvic Acid  (cytosol)
   Genes: GPT2 or GPT

59. Formation of Vanil-Lactate (MAR11468)
   H+ + NADH + Vanilpyruvic Acid <-> NAD+ + Vanil-Lactate  (cytosol)

60. Acetylation of 3-Methoxy-Tyrosine (MAR11470)
   acetyl-CoA + 3-O-methyldopa -> CoA + H+ + N-Acetylvanilalanine  (mitochondria)

61. 3, 4-Dihydroxyphenylethanol:NADP+ Reductase (MAR12005), EC 1.1.1.2
   3,4-dihydroxyphenylacetaldehyde + H+ + NADPH -> NADP+ + 3,4-Dihydroxyphenylethanol  (cytosol)
   Genes: AKR1A1
   Evidence: PMID 10797558

62. Gamma-Glutamyltransferase (MAR12014), EC 2.3.2.2
   H2O + 5-S-glutathionyl-L-dopa <-> glutamate + 5-S-Cysteinylglycine Dopa  (extracellular)
   Genes: GGT5
   Evidence: PMID 9195564

63. Cysteinylglycine Dipeptidase (MAR12015)
   H2O + 5-S-Cysteinylglycine Dopa -> glycine + 5-S-cysteinyldopa  (extracellular)
   Evidence: PMID 9195564

64. Phenylacetaldehyde:NAD+ oxidoreductase (MAR04685), EC 1.2.1.5, 1.2.1.39
   H2O + NAD+ + phenylacetaldehyde -> 2 H+ + NADH + phenylacetate  (mitochondria)
   Genes: ALDH3B1 or ALDH3A1 or ALDH3B2 or ALDH1A3
   Evidence: PMID 15230339
   Rhea 21392; KEGG R02536; MetaNetX MNXR95743

65. Aldehyde:NADP+ oxidoreductase (MAR04687), EC 1.2.1.5
   2 H+ + NADPH + phenylacetate <-> H2O + NADP+ + phenylacetaldehyde  (mitochondria)
   Genes: ALDH3B1 or ALDH3A1 or ALDH3B2 or ALDH1A3
   Evidence: PMID 17379813, 18621017
   KEGG R02537; MetaNetX MNXR95742

66. iodide:hydrogen-peroxide oxidoreductase (MAR06988), EC 1.11.1.8
   2 H+ + H2O2 + 2 iodide -> 2 H2O + iodine  (cytosol)
   Genes: TPO
   Rhea 23336; KEGG R02810; MetaNetX MNXR104857

67. MAR08543, EC 1.11.1.8
   3-iodo-L-tyrosine + iodine -> 3,5-diiodo-L-tyrosine + H+ + iodide  (cytosol)
   Genes: TPO
   MetaNetX MNXR100792

68. MAR08544, EC 1.11.1.8
   iodine + tyrosine -> 3-iodo-L-tyrosine + H+ + iodide  (cytosol)
   Genes: TPO
   MetaNetX MNXR100795

69. MAR08533, EC 1.14.18.1
   2 2-carboxy-2,3-dihydro-5,6-dihydroxyindole + O2 -> 2 H2O + 2 L-dopachrome  (cytosol)
   Genes: TYR
   MetaNetX MNXR97753

70. MAR03599
   H+ + L-dopachrome + NADH <-> 2-carboxy-2,3-dihydro-5,6-dihydroxyindole + NAD+  (cytosol)
   Evidence: PMID 11744399
   MetaNetX MNXR103828

71. L-Dopachrome Decarboxylation (MAR12012)
   H+ + L-dopachrome -> CO2 + dopaminochrome  (cytosol)
   Evidence: PMID 23683503
   KEGG R03674; MetaNetX MNXR108330

72. 2, 3-Dihydro-1H-Indole-5, 6-Dione Tautomerization (MAR12022)
   2,3-Dihydro-1H-Indole-5,6-Dione <-> dopaminochrome  (cytosol)

73. Tyrosinase: 5, 6-Dihydroxyindole Oxygen Oxidoreductase (MAR12024), EC 1.14.18.1
   2 dopaminochrome + O2 -> 2 H2O + 2 indole-5,6-quinone  (cytosol)
   Genes: TYR
   Evidence: PMID 24548101
   Rhea 33516, 33515; KEGG R04884; MetaNetX MNXR109190

74. MAR08540
   5,6-dihydroxyindole-2-carboxylate + O2 + indole-5,6-quinone -> H2O + eumelanin  (cytosol)
   MetaNetX MNXR104987

75. Leukoaminochrome Autoxidation (MAR12019)
   leukoaminochrome + O2 -> H2O2 + 2,3-Dihydro-1H-Indole-5,6-Dione  (cytosol)
   Evidence: PMID 22966478

76. Dt-Diaphorase: NADP Quinone Oxireductase (MAR12020)
   H+ + NADPH + 2,3-Dihydro-1H-Indole-5,6-Dione -> leukoaminochrome + NADP+  (cytosol)
   Genes: NQO1
   Evidence: PMID 22966478

77. Dt-Diaphorase: NAD Quinone Oxireductase (MAR12021)
   H+ + NADH + 2,3-Dihydro-1H-Indole-5,6-Dione -> leukoaminochrome + NAD+  (cytosol)
   Genes: NQO1
   Evidence: PMID 22966478

78. 2, 3-Dihydro-1H-Indole-5, 6-Dione Glutathione Conjugation (MAR12023), EC 2.5.1.18
   GSH + 2,3-Dihydro-1H-Indole-5,6-Dione <-> 4-S-Glutathionyl-5,6-Dihydroxyindoline  (cytosol)
   Genes: GSTM2
   Evidence: PMID 24548101

Genes: HMGCL, DDC, AOC1, MAOB, AOC3, AOC2, MAOA, ALDH3B1, ALDH3A1, ALDH3B2, ALDH1A3, AOX1, TPO, SULT1A1, SULT1A2, SULT1A4, SULT1A3, DUOX1, DUOX2, ADHFE1, ADH6, ADH1A, ADH7, ADH1B, ADH5, ADH4, ADH1C, TYR, TH, TYRP1, STS, UGT1A1, UGT2B10, UGT2B28, UGT2B4, UGT1A6, UGT2B7, UGT2B15, UGT2B17, UGT2B11, UGT1A5, UGT1A9, UGT1A10, UGT1A3, UGT1A7, UGT1A4, GSTK1, MPO, PRDX6, GPT2, GPT, CHPF, CHSY1, CSGALNACT1, CSGALNACT2, CHSY3, AKR1A1, GGT5, NQO1, GSTM2